Aromatic Compounds Degradation, Phenylacetyl CoA Catabolom in an organism or community that the file does not name
Subsystem of 17485 (SBRG/Pseudomonas_putida_GEMs), a genome-scale metabolic model of an organism or community that the file does not name. It holds 5 reactions and 7 genes.
The model file names no subsystems; reactions are grouped by the subsystem or pathway that their identifiers have in BiGG, VMH, KEGG or MetaCyc, so a group may be only a fragment of its pathway.

reaction | equation | compartment | EC | gene rule | PMID
Phenylpyruvate decarboxylase | H+ + Phenylpyruvate -> CO2 + Phenylacetaldehyde | cytosol | 4.1.1.-, 4.1.1.43 | - | - Closed in the default model.
cytochrome c reductase pqq dependent | 2 Ferricytochrome c [cytosol] + Reduced pyrroloquinoline-quinone [compartment p] -> 2 Ferrocytochrome c [cytosol] + Pyrroloquinoline-quinone [compartment p] | several | 1.10.2.2 | PP_2675 | -
glycol dehydrogenase forward rxn ethanol acetaldehyde | Glycol + Pyrroloquinoline-quinone -> Glycolaldehyde + Reduced pyrroloquinoline-quinone | compartment p | - | PP_2674 or PP_2679 | -
Phenethylamine pqq oxidoreductase deaminating | H2O + Phenethylamine + Pyrroloquinoline-quinone -> Ammonium + Phenylacetaldehyde + Reduced pyrroloquinoline-quinone | compartment p | 1.4.99.4 | PP_3462 and PP_3461 and PP_3460 and PP_3459 | -
PhenylethylalcoholPQQ oxidoreductase | Phenylethyl alcohol + Pyrroloquinoline-quinone -> Phenylacetaldehyde + Reduced pyrroloquinoline-quinone | compartment p | 1.1.1.90 | PP_2674 or PP_2679 | -